AGORA2 Enterococcus faecalis TX1342: Nucleotide interconversion
Organism: Enterococcus faecalis TX1342
61 reactions and 30 genes.

- 2,3-cyclic UMP(1-) + Water -> 3-UMP(2-) + proton in the cytosol. 2,3-Cyclic UMP 3-nucleotidohydrolase (EC 3.1.4.16), encoded by HMPREF9518_RS04770 or HMPREF9518_RS07470. MetaNetX MNXR34.
- 2,3-Cyclic CMP + Water -> 3-cmp + proton in the cytosol. 2,3-Cyclic CMP 3-nucleotidohydrolase (EC 3.1.4.16), encoded by HMPREF9518_RS07470 or HMPREF9518_RS04770. MetaNetX MNXR35.
- 2,3-Cyclic AMP + Water -> 3-AMP(2-) + proton in the cytosol. 2,3-Cyclic AMP 3-nucleotidohydrolase (EC 3.1.4.16), encoded by HMPREF9518_RS04770 or HMPREF9518_RS07470. MetaNetX MNXR36.
- 2,3-Cyclic GMP + Water -> 3-GMP + proton in the cytosol. 2,3-Cyclic GMP 3-nucleotidohydrolase (EC 3.1.4.16), encoded by HMPREF9518_RS07470 or HMPREF9518_RS04770. MetaNetX MNXR37.
- AMP + ATP <-> 2 ADP in the cytosol. Adenylate Kinase (EC 2.7.4.3), encoded by HMPREF9518_RS06790. Rhea 12976; KEGG R00127; MetaNetX MNXR95450.
- AMP + triphosphate(5-) <-> ADP + Diphosphate in the cytosol. adenylate kinase (Inorganic triphosphate) (EC 2.7.4.3), encoded by HMPREF9518_RS06790. MetaNetX MNXR480.
- ATP -> 3,5-cyclic AMP(1-) + Diphosphate in the cytosol. Adenylate Cyclase (EC 4.6.1.1), encoded by HMPREF9518_RS11870 or HMPREF9518_RS11870. Rhea 15392; KEGG R00089; MetaNetX MNXR95444.
- ADPribose + Water -> AMP + 2 proton + alpha-D-Ribose 5-phosphate in the cytosol. ADPribose Diphosphatase (EC 3.6.1.13), encoded by HMPREF9518_RS11755. MetaNetX MNXR95480.
- Water + adenosine 3,5-bismonophosphate(4-) -> AMP + hydrogenphosphate in the cytosol. 3, 5-Bisphosphate Nucleotidase (EC 3.1.3.7, 3.1.3.97), no gene assigned. Rhea 10043; KEGG R00188; MetaNetX MNXR96321.
- ATP + Cytidine -> ADP + CMP + proton in the cytosol. ATPcytidine 5-Phosphotransferase (EC 2.7.1.213, 2.7.1.48), encoded by HMPREF9518_RS09465. Rhea 24677; KEGG R00513; MetaNetX MNXR97041.
- Cytidine + GTP -> CMP + GDP + proton in the cytosol. cytidine kinase (GTP) (EC 2.7.1.213, 2.7.1.48), encoded by HMPREF9518_RS09465. Rhea 28165; KEGG R00517; MetaNetX MNXR97042.
- ATP + CMP <-> ADP + CDP in the cytosol. Cytidylate Kinase (CMP) (EC 2.7.4.14, 2.7.4.25), encoded by HMPREF9518_RS14805. Rhea 11603; KEGG R00512; MetaNetX MNXR97047.
- ATP + CDP <-> ADP + CTP in the cytosol. Nucleoside-Diphosphate Kinase (ATP:CDP) (EC 2.7.4.6), encoded by HMPREF9518_RS04375. Rhea 25240; KEGG R00570; MetaNetX MNXR101936.
- CTP + Reduced thioredoxin -> dCTP + Water + Oxidized thioredoxin in the cytosol. ribonucleoside-triphosphate reductase (CTP) (EC 1.17.4.2), encoded by HMPREF9518_RS11500. KEGG R02022; MetaNetX MNXR104076.
- ATP + dCDP <-> ADP + dCTP in the cytosol. Nucleoside-Diphosphate Kinase (ATP:dCDP) (EC 2.7.4.6), encoded by HMPREF9518_RS04375. Rhea 27681; KEGG R02326; MetaNetX MNXR101939.
- CDP + Reduced thioredoxin -> dCDP + Water + Oxidized thioredoxin in the cytosol. Ribonucleoside-Diphosphate Reductase (CDP) (EC 1.17.4.1), encoded by (HMPREF9518_RS10415 or HMPREF9518_RS14505) and HMPREF9518_RS10425 and HMPREF9518_RS10420. KEGG R02024; MetaNetX MNXR104064.
- ATP + dCMP <-> ADP + dCDP in the cytosol. Cytidylate Kinase (dCMP) (EC 2.7.4.13, 2.7.4.14, 2.7.4.25), encoded by HMPREF9518_RS14805. Rhea 25097; KEGG R01665; MetaNetX MNXR97053.
- ATP + Deoxyuridine -> ADP + dUMP + proton in the cytosol. Deoxyuridine Kinase (ATP:Deoxyuridine) (EC 2.7.1.145, 2.7.1.21), encoded by HMPREF9518_RS12400. Rhea 28209; KEGG R02099; MetaNetX MNXR97817.
- dUMP + 5,10-Methylenetetrahydrofolate -> 7,8-Dihydrofolate + dTMP in the cytosol. Thymidylate Synthase (EC 2.1.1.45), encoded by HMPREF9518_RS14945. KEGG R02101; MetaNetX MNXR104889.
- ATP + dTMP -> ADP + dTDP in the cytosol. DTMP Kinase (EC 2.7.4.12, 2.7.4.13, 2.7.4.9), encoded by HMPREF9518_RS11450. Rhea 13520; KEGG R02094; MetaNetX MNXR97804.
- ATP + dTDP <-> ADP + dTTP in the cytosol. Nucleoside-Diphosphate Kinase (ATP:dTDP) (EC 2.7.4.6), encoded by HMPREF9518_RS04375. Rhea 27685; KEGG R02093; MetaNetX MNXR101937.
- Deoxyuridine + hydrogenphosphate <-> 2-Deoxy-D-ribose 1-phosphate + uracil in the cytosol. Deoxyuridine Phosphorylase (EC 2.4.2.1, 2.4.2.2, 2.4.2.3, 2.4.2.4), encoded by (HMPREF9518_RS07000 or HMPREF9518_RS06995) or HMPREF9518_RS07050. Rhea 22827; KEGG R02484; MetaNetX MNXR97818.
- ATP + GMP <-> ADP + GDP in the cytosol. Guanylate Kinase (GMP:ATP) (EC 2.7.4.8), encoded by HMPREF9518_RS08375 or HMPREF9518_RS12210. Rhea 20783; KEGG R00332; MetaNetX MNXR100144.
- GMP + 2 proton + Nicotinamide adenine dinucleotide phosphate - reduced -> IMP + Nicotinamide adenine dinucleotide phosphate + Ammonium in the cytosol. GMP Reductase (EC 1.7.1.7), encoded by HMPREF9518_RS12815. Rhea 17188; KEGG R01134; MetaNetX MNXR100382.
- L-aspartate + GTP + IMP -> N6-(1,2-Dicarboxyethyl)-AMP + GDP + 2 proton + hydrogenphosphate in the cytosol. Adenylosuccinate Synthase (EC 6.3.4.4), encoded by HMPREF9518_RS11180. Rhea 15756; KEGG R01135; MetaNetX MNXR95495.
- Water + IMP + Nicotinamide adenine dinucleotide -> proton + Nicotinamide adenine dinucleotide - reduced + Xanthosine 5-phosphate in the cytosol. IMP Dehydrogenase (EC 1.1.1.205), encoded by HMPREF9518_RS03625. Rhea 11711; KEGG R01130; MetaNetX MNXR100830.
- Water + Xanthosine 5-phosphate -> hydrogenphosphate + xanthosine in the cytosol. 5-Nucleotidase (XMP) (EC 3.1.3.5), encoded by HMPREF9518_RS07470. Rhea 28533; KEGG R02719; MetaNetX MNXR102029.
- hydrogenphosphate + xanthosine <-> alpha-D-Ribose 1-phosphate + Xanthine in the cytosol. Purine-Nucleoside Phosphorylase (Xanthosine) (EC 2.4.2.-, 2.4.2.1), encoded by HMPREF9518_RS06995 or HMPREF9518_RS07000. Rhea 27641; KEGG R02297; MetaNetX MNXR103349.
- Adenosine + hydrogenphosphate <-> Adenine + alpha-D-Ribose 1-phosphate in the cytosol. Purine-Nucleoside Phosphorylase (Adenosine) (EC 2.4.2.1), encoded by HMPREF9518_RS06995 or HMPREF9518_RS07000. Rhea 27645; KEGG R01561; MetaNetX MNXR103343.
- Adenine + Water + proton -> Hypoxanthine + Ammonium in the cytosol. adenine deaminase (EC 3.5.4.2), encoded by HMPREF9518_RS13470. Rhea 23691; KEGG R01244; MetaNetX MNXR95443.
- Water + Hypoxanthine + Nicotinamide adenine dinucleotide -> proton + Nicotinamide adenine dinucleotide - reduced + Xanthine in the cytosol. hypoxanthine dehydrogenase (EC 1.17.1.4), encoded by HMPREF9518_RS12330 or HMPREF9518_RS12330. Rhea 24673; KEGG R01768; MetaNetX MNXR100747.
- Water + xanthosine -> D-ribose + Xanthine in the cytosol. Xanthosine hydrolase (EC 3.2.2.8), encoded by HMPREF9518_RS16485. MetaNetX MNXR70077.
- Water + Inosine -> Hypoxanthine + D-ribose in the cytosol. Inosine hydrolase (EC 3.2.2.8), encoded by HMPREF9518_RS16485. MetaNetX MNXR69281.
- ATP + GDP <-> ADP + GTP in the cytosol. Nucleoside-Diphosphate Kinase (ATP:GDP) (EC 2.7.4.6), encoded by HMPREF9518_RS04375. Rhea 27689; KEGG R00330; MetaNetX MNXR96119.
- ATP + UDP <-> ADP + UTP in the cytosol. Nucleoside-Diphosphate Kinase (ATP:UDP) (EC 2.7.4.6), encoded by HMPREF9518_RS04375. Rhea 25101; KEGG R00156; MetaNetX MNXR101935.
- ATP + Ammonium + UTP -> ADP + CTP + 2 proton + hydrogenphosphate in the cytosol. CTP Synthase (NH3) (EC 6.3.4.2), encoded by HMPREF9518_RS09210. Rhea 16600; KEGG R00571; MetaNetX MNXR96944.
- Cytidine + UTP -> CMP + proton + UDP in the cytosol. UTPcytidine 5-phosphotransferase (EC 2.7.1.48), encoded by HMPREF9518_RS09465. MetaNetX MNXR73672.
- Reduced thioredoxin + UTP -> dUTP + Water + Oxidized thioredoxin in the cytosol. ribonucleoside-triphosphate reductase (UTP) (EC 1.17.4.2), encoded by HMPREF9518_RS11500. KEGG R02023; MetaNetX MNXR104079.
- ATP + dUDP <-> ADP + dUTP in the cytosol. Nucleoside-Diphosphate Kinase (ATP:dUDP) (EC 2.7.4.6), encoded by HMPREF9518_RS04375. Rhea 28585; KEGG R02331; MetaNetX MNXR101938.
- AMP + Water -> Adenosine + hydrogenphosphate in the cytosol. 5-Nucleotidase (AMP) (EC 3.1.3.5), encoded by HMPREF9518_RS07470. Rhea 29378; KEGG R00183; MetaNetX MNXR102037.
- GMP + Water -> Guanosine + hydrogenphosphate in the cytosol. 5-Nucleotidase (GMP) (EC 3.1.3.5), encoded by HMPREF9518_RS07470. Rhea 27717; KEGG R01227; MetaNetX MNXR100381.
- Guanosine + Water -> Guanine + D-ribose in the cytosol. Guanosine ribohydrolase (EC 3.2.2.1), encoded by HMPREF9518_RS16485. MetaNetX MNXR69180.
- ADP + Reduced thioredoxin -> dADP + Water + Oxidized thioredoxin in the cytosol. Ribonucleoside-Diphosphate Reductase (ADP) (EC 1.17.4.1), encoded by (HMPREF9518_RS10415 or HMPREF9518_RS14505) and HMPREF9518_RS10425 and HMPREF9518_RS10420. KEGG R02017; MetaNetX MNXR104060.
- dATP + GMP <-> dADP + GDP in the cytosol. guanylate kinase (GMPdATP) (EC 2.7.4.8), encoded by HMPREF9518_RS12210 or HMPREF9518_RS08375. MetaNetX MNXR69139.
- ATP + dADP <-> ADP + dATP in the cytosol. Nucleoside-Diphosphate Kinase (ATP:dADP) (EC 2.7.4.6), encoded by HMPREF9518_RS04375. Rhea 27677; KEGG R01137; MetaNetX MNXR101940.
- ATP + dAMP(2-) <-> ADP + dADP in the cytosol. ATP:AMP Phosphotransferase Ec:2.7.4.11, encoded by HMPREF9518_RS06790. MetaNetX MNXR68634.
- GDP + Reduced thioredoxin -> dGDP + Water + Oxidized thioredoxin in the cytosol. Ribonucleoside-Diphosphate Reductase (GDP) (EC 1.17.4.1), encoded by HMPREF9518_RS10425 and HMPREF9518_RS10420 and (HMPREF9518_RS14505 or HMPREF9518_RS10415). KEGG R02019; MetaNetX MNXR104062.
- ATP + dGMP <-> ADP + dGDP in the cytosol. Deoxyguanylate Kinase (dGMP:ATP) (EC 2.7.4.12, 2.7.4.13, 2.7.4.8), encoded by HMPREF9518_RS12210 or HMPREF9518_RS08375. Rhea 12700; KEGG R02090; MetaNetX MNXR97320.
- ATP + dGDP <-> ADP + dGTP in the cytosol. Nucleoside-Diphosphate Kinase (ATP:dGDP) (EC 2.7.4.6), encoded by HMPREF9518_RS04375. Rhea 27693; KEGG R01857; MetaNetX MNXR96118.
- Reduced thioredoxin + UDP -> dUDP + Water + Oxidized thioredoxin in the cytosol. Ribonucleoside-Diphosphate Reductase (UDP) (EC 1.17.4.1), encoded by HMPREF9518_RS10425 and HMPREF9518_RS10420 and (HMPREF9518_RS14505 or HMPREF9518_RS10415). KEGG R02018; MetaNetX MNXR104066.
- ATP + Reduced thioredoxin -> dATP + Water + Oxidized thioredoxin in the cytosol. ribonucleoside-triphosphate reductase (ATP) (EC 1.17.4.2), encoded by HMPREF9518_RS11500. KEGG R02014; MetaNetX MNXR104070.
- GTP + Reduced thioredoxin -> dGTP + Water + Oxidized thioredoxin in the cytosol. ribonucleoside-triphosphate reductase (GTP) (EC 1.17.4.2), encoded by HMPREF9518_RS11500. KEGG R02020; MetaNetX MNXR104073.
- ATP + Thymidine -> ADP + dTMP + proton in the cytosol. Thymidine Kinase (ATP:Thymidine) (EC 2.7.1.145, 2.7.1.21), encoded by HMPREF9518_RS12400. KEGG R01567; MetaNetX MNXR104885.
- ATP + UMP -> ADP + UDP in the cytosol. uridylate kinase (UMP) (EC 2.7.4.22), no gene assigned.
- Cytidine + ITP(3-) -> CMP + proton + IDP(3-) in the cytosol. ITPcytidine 5-phosphotransferase (EC 2.7.4.14), encoded by HMPREF9518_RS14805. MetaNetX MNXR73711.
- ATP + IDP(3-) <-> ADP + ITP(3-) in the cytosol. Nucleoside-Diphosphate Kinase (ATP:IDP) (EC 2.7.4.6), encoded by HMPREF9518_RS04375. Rhea 30350; KEGG R00722; MetaNetX MNXR101941.
- 2-deoxyadenosine + Water + proton -> Deoxyinosine + Ammonium in the cytosol. Deoxyadenosine Deaminase (EC 3.5.4.4), encoded by HMPREF9518_RS07060. Rhea 28193; KEGG R02556; MetaNetX MNXR97076.
- ATP + 2-deoxyadenosine -> ADP + dAMP(2-) + proton in the cytosol. Deoxyadenosine Kinase (EC 2.7.1.145, 2.7.1.74, 2.7.1.76), encoded by HMPREF9518_RS09855 and HMPREF9518_RS09855. Rhea 23455; KEGG R02089; MetaNetX MNXR97079.
- dAMP(2-) + Water -> 2-deoxyadenosine + hydrogenphosphate in the cytosol. 5-Nucleotidase (dAMP) (EC 3.1.3.5, 3.1.3.89), encoded by HMPREF9518_RS07470. Rhea 29374; KEGG R02088; MetaNetX MNXR102036.
- dGMP + Water -> Deoxyguanosine + hydrogenphosphate in the cytosol. 5-Nucleotidase (dGMP) (EC 3.1.3.5, 3.1.3.89), encoded by HMPREF9518_RS07470. Rhea 29382; KEGG R01968; MetaNetX MNXR102038.
- ATP + Deoxyguanosine -> ADP + dGMP + proton in the cytosol. ATP:Deoxyguanosine 5-Phosphotransferase (EC 2.7.1.113), encoded by HMPREF9518_RS09855 and HMPREF9518_RS09855. MetaNetX MNXR1527.